Pathway: Biosynthesis of secondary metabolites - Balaenoptera musculus (blue whale) (part 2 of 3)
KEGG pathway bmus01110
Organism: Balaenoptera musculus (blue whale) (Eukaryotes > Animals > Mammals > Artiodactyla)
Projected from a reference pathway through KEGG orthologs, so not all of it need apply to this organism.

## Further reactions
- Oxaloacetate <=> Phosphoenolpyruvate. GTP + Oxaloacetate <=> GDP + Phosphoenolpyruvate + CO2 (R00431, EC 4.1.1.32). Catalysed by phosphoenolpyruvate carboxykinase (GTP): PCK1 (118881863), PCK2 (118890676).
- Oxaloacetate <=> Phosphoenolpyruvate. ITP + Oxaloacetate <=> IDP + Phosphoenolpyruvate + CO2 (R00726, EC 4.1.1.32). Catalysed by phosphoenolpyruvate carboxykinase (GTP): PCK1, PCK2.
- Sinapyl alcohol <=> Syringyl lignin (R03919, EC 1.11.1.7). Catalysed by peroxiredoxin 6: PRDX6 (118905173).
- 3,4-Dihydroxy-L-phenylalanine <=> Dopamine. 3,4-Dihydroxy-L-phenylalanine <=> Dopamine + CO2 (R02080, EC 4.1.1.28). Catalysed by aromatic-L-amino-acid/L-tryptophan decarboxylase: DDC.
- Dopamine <=> 3,4-Dihydroxyphenylacetaldehyde. Dopamine + H2O + Oxygen <=> 3,4-Dihydroxyphenylacetaldehyde + Ammonia + Hydrogen peroxide (R04300, EC 1.4.3.21, 1.4.3.4). Catalysed by monoamine oxidase: MAOB (118888535), MAOA (118889164); primary-amine oxidase: AOC3 (118886222), AOC2 (118886223), 118886225.
- L-Tyrosine <=> 3-(4-Hydroxyphenyl)pyruvate. L-Tyrosine + H2O + Oxygen <=> 3-(4-Hydroxyphenyl)pyruvate + Ammonia + Hydrogen peroxide (R00729, EC 1.4.3.2). Catalysed by L-amino-acid oxidase: IL4I1 (118885416), 118892576.
- L-Tyrosine <=> 3,4-Dihydroxy-L-phenylalanine. L-Tyrosine + Oxygen <=> 3,4-Dihydroxy-L-phenylalanine + H2O (R00731, EC 1.14.18.1). Catalysed by tyrosinase: TYR (118899345).
- L-Tyrosine <=> 3-(4-Hydroxyphenyl)pyruvate. L-Tyrosine + 2-Oxoglutarate <=> 3-(4-Hydroxyphenyl)pyruvate + L-Glutamate (R00734, EC 2.6.1.1, 2.6.1.5). Catalysed by tyrosine aminotransferase: TAT; aspartate aminotransferase, cytoplasmic: GOT1, GOT1L1; aspartate aminotransferase, mitochondrial: GOT2.
- L-Tyrosine <=> Tyramine. L-Tyrosine <=> Tyramine + CO2 (R00736, EC 4.1.1.28). Catalysed by aromatic-L-amino-acid/L-tryptophan decarboxylase: DDC.
- Tyramine <=> Dopamine. Tyramine + Oxygen + NADH + H+ <=> Dopamine + NAD+ + H2O (R02383, EC 1.14.18.1). Catalysed by tyrosinase: TYR.
- L-Tyrosine <=> 3,4-Dihydroxy-L-phenylalanine. L-Tyrosine + Tetrahydrobiopterin + Oxygen <=> 3,4-Dihydroxy-L-phenylalanine + 4a-Hydroxytetrahydrobiopterin (R07212, EC 1.14.16.2). Catalysed by tyrosine 3-monooxygenase: TH (118899690).
- Coniferyl alcohol <=> Guaiacyl lignin (R02596, EC 1.11.1.7). Catalysed by peroxiredoxin 6: PRDX6.
- 4-Coumaryl alcohol <=> p-Hydroxyphenyl lignin (R04007, EC 1.11.1.7). Catalysed by peroxiredoxin 6: PRDX6.
- Dimethylallyl diphosphate <=> tRNA containing 6-isopentenyladenosine. Dimethylallyl diphosphate + tRNA adenine <=> Diphosphate + tRNA containing 6-isopentenyladenosine (R01122, EC 2.5.1.75). Catalysed by tRNA dimethylallyltransferase: TRIT1 (118891932).
- Menaquinone <=> Menaquinol. Menaquinone + H+ + NADH <=> Menaquinol + NAD+ (R02964, EC 1.6.5.2). Catalysed by NAD(P)H dehydrogenase (quinone): NQO1 (118884628).
- Menaquinol <=> 2,3-Epoxymenaquinone. 2,3-Epoxymenaquinone + Gla protein + H2O <=> Menaquinol + Gla protein precursor + CO2 + Oxygen (R09991, EC 4.1.1.90). Catalysed by vitamin K-dependent gamma-carboxylase: GGCX (118905678).
- Menaquinone <=> 2,3-Epoxymenaquinone. 2,3-Epoxymenaquinone + Dithiothreitol <=> Menaquinone + Oxidized dithiothreitol + H2O (R09992, EC 1.17.4.4). Catalysed by vitamin-K-epoxide reductase (warfarin-sensitive): VKORC1 (118880606), VKORC1L1 (118880642).
- Phylloquinol <=> Phylloquinone. Phylloquinone + NADH + H+ <=> Phylloquinol + NAD+ (R03816, EC 1.6.5.2). Catalysed by NAD(P)H dehydrogenase (quinone): NQO1.
- Phylloquinone <=> Vitamin K1 epoxide. Phylloquinone + Oxidized dithiothreitol + H2O <=> Vitamin K1 epoxide + Dithiothreitol (R03511, EC 1.17.4.4). Catalysed by vitamin-K-epoxide reductase (warfarin-sensitive): VKORC1, VKORC1L1.
- Phylloquinol <=> Vitamin K1 epoxide. Gla protein + Vitamin K1 epoxide + H2O <=> Gla protein precursor + Phylloquinol + CO2 + Oxygen (R05144, EC 4.1.1.90). Catalysed by vitamin K-dependent gamma-carboxylase: GGCX.
- L-Histidine <=> Histamine. L-Histidine <=> Histamine + CO2 (R01167, EC 4.1.1.22). Catalysed by histidine decarboxylase: HDC (118888402).
- 2-Oxoglutarate <=> Succinyl-CoA. 2-Oxoglutarate + CoA + NAD+ <=> Succinyl-CoA + CO2 + NADH + H+ (R08549, EC 1.2.1.105). Catalysed by 2-oxoglutarate dehydrogenase E1 component: OGDHL (118883109), OGDH (118900804); dihydrolipoyl dehydrogenase: 118898130, DLD; 2-oxoglutarate dehydrogenase E2 component (dihydrolipoamide succinyltransferase): DLST (118890081).
- L-Glutamate <=> L-Glutamyl 5-phosphate. ATP + L-Glutamate <=> ADP + L-Glutamyl 5-phosphate (R00239, EC 2.7.2.11). Catalysed by delta-1-pyrroline-5-carboxylate synthetase: ALDH18A1 (118882847).
- L-Glutamate <=> N-Acetyl-L-glutamate. Acetyl-CoA + L-Glutamate <=> CoA + N-Acetyl-L-glutamate (R00259, EC 2.3.1.1). Catalysed by N-acetylglutamate synthase: NAGS (118887205).
- Uroporphyrinogen I <=> Coproporphyrinogen I. Uroporphyrinogen I <=> Coproporphyrinogen I + 4 CO2 (R04972, EC 4.1.1.37). Catalysed by uroporphyrinogen decarboxylase: UROD.
- Coproporphyrinogen III <=> Coproporphyrin III. Coproporphyrinogen III + 3 Oxygen <=> Coproporphyrin III + 3 Hydrogen peroxide (R04178, EC 1.3.3.15). Catalysed by protoporphyrinogen/coproporphyrinogen III oxidase: PPOX.
- Heme <=> Biliverdin. Heme + 3 [Reduced NADPH---hemoprotein reductase] + 3 Oxygen <=> Biliverdin + CO + Fe2+ + 3 [Oxidized NADPH---hemoprotein reductase] + 3 H2O (R00311, EC 1.14.14.18). Catalysed by heme oxygenase 1: HMOX1 (118901988); heme oxygenase 2: HMOX2 (118881874).
- Heme <=> Heme O. Heme + H2O + trans,trans-Farnesyl diphosphate <=> Heme O + Diphosphate (R07411, EC 2.5.1.141). Catalysed by heme o synthase: 118887536.
- Heme O <=> Heme A. Heme O + H2O + 2 Acceptor <=> Heme A + 2 Reduced acceptor (R07412, EC 1.17.99.9). Catalysed by heme a synthase: COX15 (118882272).
- 3-Phospho-D-glycerate <=> 3-Phospho-D-glyceroyl phosphate. ATP + 3-Phospho-D-glycerate <=> ADP + 3-Phospho-D-glyceroyl phosphate (R01512, EC 2.7.2.3). Catalysed by phosphoglycerate kinase: PGK1 (118888589), PGK2 (118904044).
- 3-Phospho-D-glycerate <=> 3-Phosphonooxypyruvate. 3-Phospho-D-glycerate + NAD+ <=> 3-Phosphonooxypyruvate + NADH + H+ (R01513, EC 1.1.1.95). Catalysed by D-3-phosphoglycerate dehydrogenase / 2-oxoglutarate reductase: PHGDH (118901349).
- L-Serine <=> Pyruvate. L-Serine <=> Pyruvate + Ammonia (R00220, EC 4.3.1.17, 4.3.1.19). Catalysed by L-serine/L-threonine ammonia-lyase: SDSL (118880237), SDS (118906913).
- L-Serine <=> O-Phospho-L-serine. O-Phospho-L-serine + H2O <=> L-Serine + Orthophosphate (R00582, EC 3.1.3.3). Catalysed by phosphoserine phosphatase: PSPH (118882107).
- O-Phospho-L-serine <=> 3-Phosphonooxypyruvate. O-Phospho-L-serine + 2-Oxoglutarate <=> 3-Phosphonooxypyruvate + L-Glutamate (R04173, EC 2.6.1.52). Catalysed by phosphoserine aminotransferase: 118896742.
- L-Serine <=> L-Cysteine. L-Serine + Hydrogen sulfide <=> L-Cysteine + H2O (R00891, EC 4.2.1.22). Catalysed by cystathionine beta-synthase: CBS (118894704).
- L-Serine <=> L-Cystathionine. L-Serine + L-Homocysteine <=> L-Cystathionine + H2O (R01290, EC 4.2.1.22). Catalysed by cystathionine beta-synthase: CBS.
- L-Cystathionine <=> L-Cysteine. L-Cystathionine + H2O <=> L-Cysteine + Ammonia + 2-Oxobutanoate (R01001, EC 4.4.1.1). Catalysed by cystathionine gamma-lyase: CTH (118900928).
- L-Cystathionine <=> L-Homocysteine. L-Cystathionine + H2O <=> L-Homocysteine + Ammonia + Pyruvate (R01286, EC 4.4.1.13). Catalysed by kynurenine---oxoglutarate transaminase / cysteine-S-conjugate beta-lyase / glutamine---phenylpyruvate transaminase: KYAT3 (118882579), KYAT1 (118896630).
- L-Homocysteine <=> L-Methionine. 5-Methyltetrahydrofolate + L-Homocysteine <=> Tetrahydrofolate + L-Methionine (R00946, EC 2.1.1.13). Catalysed by 5-methyltetrahydrofolate--homocysteine methyltransferase: MTR (118882486).
- 2-Oxo-5-methylthiopentanoic acid <=> Homomethionine. 2-Oxo-5-methylthiopentanoic acid + L-Amino acid <=> Homomethionine + 2-Oxo acid (R08622, EC 2.6.1.-). Catalysed by branched-chain amino acid aminotransferase: BCAT2, BCAT1.
- L-Homocysteine <=> L-Methionine. Betaine + L-Homocysteine <=> N,N-Dimethylglycine + L-Methionine (R02821, EC 2.1.1.5). Catalysed by betaine-homocysteine S-methyltransferase: BHMT (118892398).
- L-Homocysteine <=> L-Methionine. S-Methyl-L-methionine + L-Homocysteine <=> 2 L-Methionine (R11063, EC 2.1.1.10). Catalysed by homocysteine S-methyltransferase: BHMT2 (118892302).
- D-Glycerate <=> 2-Phospho-D-glycerate. D-Glycerate + ATP <=> 2-Phospho-D-glycerate + ADP (R08572, EC 2.7.1.165). Catalysed by glycerate 2-kinase: GLYCTK (118904149).
- 2-Phospho-D-glycerate <=> Phosphoenolpyruvate. 2-Phospho-D-glycerate <=> Phosphoenolpyruvate + H2O (R00658, EC 4.2.1.11). Catalysed by enolase 1/2/3: ENO3 (118886714), ENO1 (118895771), ENO2 (118902711); enolase 4: ENO4 (118882551).
- 2-Phospho-D-glycerate <=> 3-Phospho-D-glycerate (R01518, EC 5.4.2.11). Catalysed by 2,3-bisphosphoglycerate-dependent phosphoglycerate mutase: PGAM1 (118882603), PGAM2 (118900711); bisphosphoglycerate/phosphoglycerate mutase: 118891256, BPGM (118901329).
- Ammonia <=> L-Glutamine. L-Glutamine + H2O <=> L-Glutamate + Ammonia (R00256, EC 3.5.1.2, 6.3.5.5). Catalysed by glutaminase: GLS (118898356), GLS2 (118901672); carbamoyl-phosphate synthase / aspartate carbamoyltransferase / dihydroorotase: CAD.
- L-Proline <=> (S)-1-Pyrroline-5-carboxylate. L-Proline + NAD+ <=> (S)-1-Pyrroline-5-carboxylate + NADH + H+ (R01248, EC 1.5.1.2). Catalysed by pyrroline-5-carboxylate reductase: PYCR3 (118883823), PYCR2 (118886525), PYCR1 (118887286).
- L-Proline <=> (S)-1-Pyrroline-5-carboxylate. L-Proline + NADP+ <=> (S)-1-Pyrroline-5-carboxylate + NADPH + H+ (R01251, EC 1.5.1.2). Catalysed by pyrroline-5-carboxylate reductase: PYCR3, PYCR2, PYCR1.
- L-Proline <=> (S)-1-Pyrroline-5-carboxylate. L-Proline + Quinone <=> (S)-1-Pyrroline-5-carboxylate + Hydroquinone (R01253, EC 1.5.5.2). Catalysed by proline dehydrogenase: 118906936.
- ATP + Glycerol <=> ADP + sn-Glycerol 3-phosphate (R00847, EC 2.7.1.30). Catalysed by glycerol kinase: GK (118888480), GK2 (118895975), 118898252.
- ATP + Glycerone <=> ADP + Glycerone phosphate (R01011, EC 2.7.1.29). Catalysed by triose/dihydroxyacetone kinase / FAD-AMP lyase (cyclizing): TKFC (118900061).
- ADP <=> ATP. ATP + H2O <=> ADP + Orthophosphate (R00086, EC 3.6.1.15, 3.6.1.5, 3.6.1.-). Catalysed by adenosinetriphosphatase: ENTPD2 (118897280); apyrase: ENTPD1 (118882986), ENTPD8 (118896646), ENTPD3 (118903074); nucleoside-triphosphatase: NTPCR (118882929).
- ATP + 1-Acylglycerol <=> ADP + 1-Acyl-sn-glycerol 3-phosphate (R02757, EC 2.7.1.94). Catalysed by acylglycerol kinase: AGK (118900890).
- Links 1-Acylglycerol and Glycerol. 1-Acylglycerol + H2O <=> Glycerol + Fatty acid (R01351, EC 3.1.1.23). Catalysed by acylglycerol lipase: MGLL (118903430); abhydrolase domain-containing protein 16A: ABHD16A (118904354).
- Links Glycerol and D-Glyceraldehyde. Glycerol + NAD+ <=> D-Glyceraldehyde + NADH + H+ (R01036, EC 1.1.1.21). Catalysed by aldehyde reductase: 118900968, 118901212.
- Links D-Glyceraldehyde and D-Glycerate. D-Glyceraldehyde + NAD+ + H2O <=> D-Glycerate + NADH + H+ (R01752, EC 1.2.1.3). Catalysed by aldehyde dehydrogenase (NAD+): ALDH2, ALDH3A2, ALDH1B1; aldehyde dehydrogenase family 9 member A1: ALDH9A1; aldehyde dehydrogenase family 7 member A1: 118892669, ALDH7A1.
- Links Glycerol and Triacylglycerol. Glycerol + Fatty acid <=> Triacylglycerol (R01350, EC 3.1.1.34). Catalysed by lipoprotein lipase: LPL (118897104).
- Links Triacylglycerol and 1,2-Diacyl-sn-glycerol. Triacylglycerol + H2O <=> 1,2-Diacyl-sn-glycerol + Fatty acid (R02250, EC 3.1.1.3). Catalysed by bile salt-stimulated lipase: CEL (118896781); patatin-like phospholipase domain-containing protein 3: PNPLA3 (118902174); pancreatic triacylglycerol lipase: 118882701; pancreatic lipase-related protein 1: 118882764; pancreatic lipase-related protein 2: 118882891; pancreatic lipase-related protein 3: PNLIPRP3 (118882893); gastric triacylglycerol lipase: LIPF (118882808); patatin-like phospholipase domain-containing protein 2: PNPLA2 (118900116); hepatic triacylglycerol lipase: LIPC (118890236); endothelial lipase: LIPG (118879895).
- 1,2-Diacyl-sn-glycerol <=> Phosphatidate. Phosphatidate + H2O <=> 1,2-Diacyl-sn-glycerol + Orthophosphate (R02239, EC 3.1.3.4). Catalysed by phospholipid phosphatase: PLPP2 (118893047), PLPP1 (118893472), PLPP3 (118900021); phosphatidate phosphatase LPIN: LPIN2 (118880208), LPIN3 (118881400), LPIN1 (118906091); diacylglycerol diphosphate phosphatase / phosphatidate phosphatase: PLPP4 (118882746), PLPP5 (118887840).
- Phosphatidylserine <=> Phosphatidylethanolamine. Phosphatidylserine <=> Phosphatidylethanolamine + CO2 (R02055, EC 4.1.1.65). Catalysed by phosphatidylserine decarboxylase: PISD (118880252).
- Phosphatidylethanolamine <=> Phosphatidate. Phosphatidylethanolamine + H2O <=> Ethanolamine + Phosphatidate (R02051, EC 3.1.4.4). Catalysed by phospholipase D1/2: PLD2 (118886919), PLD1 (118894404); phospholipase D3/4: PLD3 (118885939), PLD4 (118889742).
- Phosphatidate <=> CDP-diacylglycerol. CTP + Phosphatidate <=> Diphosphate + CDP-diacylglycerol (R01799, EC 2.7.7.41). Catalysed by phosphatidate cytidylyltransferase: CDS2 (118880891), CDS1 (118896049).
- Phosphatidylcholine <=> Phosphatidate. Phosphatidylcholine + H2O <=> Phosphatidate + Choline (R01310, EC 3.1.4.4). Catalysed by phospholipase D1/2: PLD2, PLD1; phospholipase D3/4: PLD3, PLD4.
- Phosphatidate <=> 1-Acyl-sn-glycerol 3-phosphate. Phosphatidate + CoA <=> 1-Acyl-sn-glycerol 3-phosphate + Acyl-CoA (R02241, EC 2.3.1.51). Catalysed by lysophosphatidate acyltransferase: AGPAT2 (118897411), AGPAT1 (118903407); lysocardiolipin and lysophospholipid acyltransferase: 118897832, LCLAT1 (118905747); lysophospholipid acyltransferase 1/2: MBOAT1 (118904385), MBOAT2 (118905939); lysophosphatidic acid acyltransferase / lysophosphatidylinositol acyltransferase: AGPAT3 (118894192), AGPAT4 (118904942); lysophosphatidiate acyltransferase: AGPAT5 (118887734).
- 1,2-Diacyl-sn-glycerol <=> Phosphatidate. ATP + 1,2-Diacyl-sn-glycerol <=> ADP + Phosphatidate (R02240, EC 2.7.1.107). Catalysed by diacylglycerol kinase (ATP): DGKH (118884156), DGKE (118887351), DGKG (118894957), DGKQ (118895383), DGKD (118897787), DGKZ (118898827), DGKB (118900402), DGKI (118901263), DGKA (118902633).
- Links Triacylglycerol and 1,2-Diacyl-sn-glycerol. Triacylglycerol + CoA <=> 1,2-Diacyl-sn-glycerol + Acyl-CoA (R02251, EC 2.3.1.20). Catalysed by diacylglycerol O-acyltransferase 1: DGAT1 (118883320); diacylglycerol O-acyltransferase 2: DGAT2 (118899636); 2-acylglycerol O-acyltransferase 3: MOGAT3 (118880703).
- Phosphatidylcholine <=> (9Z,12Z,15Z)-Octadecatrienoic acid. Phosphatidylcholine + H2O <=> 1-Acyl-sn-glycero-3-phosphocholine + (9Z,12Z,15Z)-Octadecatrienoic acid (R07859, EC 3.1.1.4). Catalysed by secretory phospholipase A2: PLA2G3 (118879991), PLA2G1B (118880181), 118880603, PLA2G10 (118881236), PLA2G2F (118882306), PLA2G12B (118882941), 118885583, 118885926, PLA2G12A (118895857); phospholipase B1, membrane-associated: PLB1 (118905784); cytosolic phospholipase A2: PLA2G4A (118885483), PLA2G4F (118891311), PLA2G4D (118891313), PLA2G4E (118891314), PLA2G4B (118891315); calcium-independent phospholipase A2: PLA2G6 (118902365); HRAS-like suppressor 3: PLAAT3 (118899431).
- Phosphatidylcholine <=> (9Z,12Z,15Z)-Octadecatrienoic acid. Phosphatidylcholine + H2O <=> 2-Acyl-sn-glycero-3-phosphocholine + (9Z,12Z,15Z)-Octadecatrienoic acid (R07860, EC 3.1.1.32). Catalysed by HRAS-like suppressor 3: PLAAT3.
- Phosphatidylethanolamine <=> 1,2-Diacyl-sn-glycerol. Phosphatidylethanolamine + H2O <=> 1,2-Diacyl-sn-glycerol + Ethanolamine phosphate (R02052, EC 3.1.4.62). Catalysed by sphingomyelin synthase / ceramide phosphoethanolamine synthase / phosphatidylethanolamine phospholipase C: SGMS1 (118883069), SGMS2 (118896051); ceramide phosphoethanolamine synthase / phosphatidylethanolamine phospholipase C: SAMD8 (118882350).
- Phosphatidylethanolamine <=> Phosphatidyl-N-methylethanolamine. S-Adenosyl-L-methionine + Phosphatidylethanolamine <=> S-Adenosyl-L-homocysteine + Phosphatidyl-N-methylethanolamine (R02056, EC 2.1.1.17). Catalysed by phosphatidylethanolamine/phosphatidyl-N-methylethanolamine N-methyltransferase: PEMT (118886296).
- Phosphatidyl-N-methylethanolamine <=> Phosphatidyl-N-dimethylethanolamine. S-Adenosyl-L-methionine + Phosphatidyl-N-methylethanolamine <=> S-Adenosyl-L-homocysteine + Phosphatidyl-N-dimethylethanolamine (R03424, EC 2.1.1.71). Catalysed by phosphatidylethanolamine/phosphatidyl-N-methylethanolamine N-methyltransferase: PEMT.
- Phosphatidyl-N-dimethylethanolamine <=> Phosphatidylcholine. S-Adenosyl-L-methionine + Phosphatidyl-N-dimethylethanolamine <=> S-Adenosyl-L-homocysteine + Phosphatidylcholine (R01320, EC 2.1.1.71). Catalysed by phosphatidylethanolamine/phosphatidyl-N-methylethanolamine N-methyltransferase: PEMT.
- Phosphatidylethanolamine <=> 1,2-Diacyl-sn-glycerol. CDP-ethanolamine + 1,2-Diacyl-sn-glycerol <=> CMP + Phosphatidylethanolamine (R02057, EC 2.7.8.1). Catalysed by ethanolaminephosphotransferase: 118895331, SELENOI (118905899); choline/ethanolamine phosphotransferase: CEPT1 (118890226).
- Phosphatidylserine <=> Phosphatidylethanolamine. Phosphatidylethanolamine + L-Serine <=> Phosphatidylserine + Ethanolamine (R07376, EC 2.7.8.29). Catalysed by phosphatidylserine synthase 2: PTDSS2 (118898815).
- ADP <=> ATP. ATP + NDP <=> ADP + Nucleoside triphosphate (R00331, EC 2.7.4.6). Catalysed by nucleoside-diphosphate kinase: NME3 (118881167), NME4 (118881967), NME1 (118886977), NME7 (118892856), NME6 (118903189); adenylate/nucleoside-diphosphate kinase: AK9 (118905308).
- L-Ornithine <=> L-Glutamate 5-semialdehyde. L-Ornithine + 2-Oxoglutarate <=> L-Glutamate 5-semialdehyde + L-Glutamate (R00667, EC 2.6.1.13). Catalysed by ornithine--oxo-acid transaminase: OAT (118882671).
- L-Glutamate 5-semialdehyde <=> L-Glutamyl 5-phosphate. L-Glutamate 5-semialdehyde + Orthophosphate + NADP+ <=> L-Glutamyl 5-phosphate + NADPH + H+ (R03313, EC 1.2.1.41). Catalysed by delta-1-pyrroline-5-carboxylate synthetase: ALDH18A1.
- L-Ornithine <=> Putrescine. L-Ornithine <=> Putrescine + CO2 (R00670, EC 4.1.1.17). Catalysed by ornithine decarboxylase: 118895617, ODC1 (118906308).
- N-Methylputrescine <=> 1-Methylpyrrolinium. N-Methylputrescine + Oxygen + H+ <=> 1-Methylpyrrolinium + Hydrogen peroxide + Ammonia (R04027, EC 1.4.3.21). Catalysed by primary-amine oxidase: AOC3, AOC2, 118886225.
- S-Adenosylmethioninamine + Putrescine <=> Spermidine. S-Adenosylmethioninamine + Putrescine <=> 5'-Methylthioadenosine + Spermidine (R01920, EC 2.5.1.16). Catalysed by spermidine synthase: 118888628, SRM (118891792).
- sn-Glycerol 3-phosphate <=> Glycerone phosphate. sn-Glycerol 3-phosphate + NAD+ <=> Glycerone phosphate + NADH + H+ (R00842, EC 1.1.1.8). Catalysed by glycerol-3-phosphate dehydrogenase (NAD+): GPD1 (118901797), GPD1L (118904253), 118904989.
- sn-Glycerol 3-phosphate <=> Glycerone phosphate. sn-Glycerol 3-phosphate + FAD <=> Glycerone phosphate + FADH2 (R00848, EC 1.1.5.3). Catalysed by glycerol-3-phosphate dehydrogenase: GPD2 (118898227).
- sn-Glycerol 3-phosphate <=> 1-Acyl-sn-glycerol 3-phosphate. sn-Glycerol 3-phosphate + Acyl-CoA <=> 1-Acyl-sn-glycerol 3-phosphate + CoA (R00851, EC 2.3.1.15). Catalysed by glycerol-3-phosphate O-acyltransferase 1/2: GPAM (118882263), GPAT2 (118906216); glycerol-3-phosphate O-acyltransferase 3/4: GPAT4 (118887843), GPAT3 (118895750).
- D-Ribulose 5-phosphate <=> D-Xylulose 5-phosphate (R01529, EC 5.1.3.1). Catalysed by ribulose-phosphate 3-epimerase: 118884604, RPE (118897858), 118900536.
- 4-Hydroxy-3-polyprenylbenzoate <=> 3,4-Dihydroxy-5-polyprenylbenzoate. 4-Hydroxy-3-polyprenylbenzoate + 2 Reduced [2Fe-2S] ferredoxin + Oxygen + 2 H+ <=> 3,4-Dihydroxy-5-polyprenylbenzoate + 2 Oxidized [2Fe-2S] ferredoxin + H2O (R08770, EC 1.14.15.45). Catalysed by 4-hydroxy-3-polyprenylbenzoate 5-hydroxylase / 2-methoxy-6-polyprenylphenol 4-hydroxylase: COQ6 (118890300).
- 3,4-Dihydroxy-5-polyprenylbenzoate <=> 3-Methoxy-4-hydroxy-5-polyprenylbenzoate. 3,4-Dihydroxy-5-polyprenylbenzoate + S-Adenosyl-L-methionine <=> 3-Methoxy-4-hydroxy-5-polyprenylbenzoate + S-Adenosyl-L-homocysteine (R08771, EC 2.1.1.114). Catalysed by polyprenyldihydroxybenzoate methyltransferase / 3-demethylubiquinol 3-O-methyltransferase: COQ3 (118904914).
- 3-Methoxy-4-hydroxy-5-polyprenylbenzoate <=> 2-Polyprenyl-6-methoxyphenol. 3-Methoxy-4-hydroxy-5-polyprenylbenzoate <=> 2-Polyprenyl-6-methoxyphenol + CO2 (R08772, EC 4.1.1.130). Catalysed by 4-hydroxy-3-methoxy-5-polyprenylbenzoate decarboxylase: COQ4 (118896844).
- 2-Polyprenyl-6-methoxyphenol <=> 2-Polyprenyl-6-methoxy-1,4-benzoquinone. 2-Polyprenyl-6-methoxyphenol + Oxygen <=> 2-Polyprenyl-6-methoxy-1,4-benzoquinone + H2O (R08773, EC 1.14.13.-). Catalysed by 4-hydroxy-3-polyprenylbenzoate 5-hydroxylase / 2-methoxy-6-polyprenylphenol 4-hydroxylase: COQ6.
- 2-Polyprenyl-6-methoxy-1,4-benzoquinone <=> 2-Polyprenyl-3-methyl-6-methoxy-1,4-benzoquinone. 2-Polyprenyl-6-methoxy-1,4-benzoquinone + S-Adenosyl-L-methionine <=> 2-Polyprenyl-3-methyl-6-methoxy-1,4-benzoquinone + S-Adenosyl-L-homocysteine (R08774). Catalysed by 2-methoxy-6-polyprenyl-1,4-benzoquinol methylase: COQ5.
- 2-Polyprenyl-3-methyl-6-methoxy-1,4-benzoquinone <=> 2-Polyprenyl-3-methyl-5-hydroxy-6-methoxy-1,4-benzoquinone. 2-Polyprenyl-3-methyl-6-methoxy-1,4-benzoquinone + Reduced acceptor + Oxygen <=> 2-Polyprenyl-3-methyl-5-hydroxy-6-methoxy-1,4-benzoquinone + Acceptor + H2O (R08775, EC 1.14.13.-). Catalysed by 3-demethoxyubiquinol 3-hydroxylase: COQ7.
- 2-Polyprenyl-3-methyl-5-hydroxy-6-methoxy-1,4-benzoquinone <=> Ubiquinone. 2-Polyprenyl-3-methyl-5-hydroxy-6-methoxy-1,4-benzoquinone + S-Adenosyl-L-methionine <=> Ubiquinone + S-Adenosyl-L-homocysteine (R08781, EC 2.1.1.64). Catalysed by polyprenyldihydroxybenzoate methyltransferase / 3-demethylubiquinol 3-O-methyltransferase: COQ3.
- 2-Polyprenyl-3-methyl-6-methoxy-1,4-benzoquinone <=> 2-Polyprenyl-3-methyl-5-hydroxy-6-methoxy-1,4-benzoquinone. 2-Polyprenyl-3-methyl-6-methoxy-1,4-benzoquinone + NADH + Oxygen <=> 2-Polyprenyl-3-methyl-5-hydroxy-6-methoxy-1,4-benzoquinone + NAD+ + H2O (R13408, EC 1.14.13.253). Catalysed by 3-demethoxyubiquinone 3-hydroxylase (NADH): COQ7.
- D-Fructose 6-phosphate <=> D-Fructose 1,6-bisphosphate. ATP + D-Fructose 6-phosphate <=> ADP + D-Fructose 1,6-bisphosphate (R00756, EC 2.7.1.11). Catalysed by 6-phosphofructokinase 1: PFKP (118889002), PFKL (118894644), PFKM (118901792).
- D-Fructose 1,6-bisphosphate <=> Glycerone phosphate + D-Glyceraldehyde 3-phosphate (R01068, EC 4.1.2.13). Catalysed by fructose-bisphosphate aldolase, class I: ALDOA (118881261), ALDOC (118887148), ALDOB (118896621).
- D-Glyceraldehyde 3-phosphate <=> Glycerone phosphate (R01015, EC 5.3.1.1). Catalysed by triosephosphate isomerase (TIM): TPI1 (118901682).
- D-Glyceraldehyde 3-phosphate <=> 3-Phospho-D-glyceroyl phosphate. D-Glyceraldehyde 3-phosphate + Orthophosphate + NAD+ <=> 3-Phospho-D-glyceroyl phosphate + NADH + H+ (R01061, EC 1.2.1.12). Catalysed by glyceraldehyde 3-phosphate dehydrogenase (phosphorylating): GAPDH (118901734), 118903497; glyceraldehyde-3-phosphate dehydrogenase (phosphorylating), spermatogenic: GAPDHS (118884858).
- D-Glyceraldehyde 3-phosphate + D-Fructose 6-phosphate <=> D-Erythrose 4-phosphate + D-Xylulose 5-phosphate. D-Fructose 6-phosphate + D-Glyceraldehyde 3-phosphate <=> D-Erythrose 4-phosphate + D-Xylulose 5-phosphate (R01067, EC 2.2.1.1). Catalysed by transketolase: TKTL1 (118888174), 118888404, TKTL2 (118895878), TKT (118903521).
- D-Glyceraldehyde 3-phosphate + Sedoheptulose 7-phosphate <=> D-Xylulose 5-phosphate + D-Ribose 5-phosphate. Sedoheptulose 7-phosphate + D-Glyceraldehyde 3-phosphate <=> D-Ribose 5-phosphate + D-Xylulose 5-phosphate (R01641, EC 2.2.1.1). Catalysed by transketolase: TKTL1, 118888404, TKTL2, TKT.
- D-Ribose 5-phosphate <=> 5-Phospho-alpha-D-ribose 1-diphosphate. ATP + D-Ribose 5-phosphate <=> AMP + 5-Phospho-alpha-D-ribose 1-diphosphate (R01049, EC 2.7.6.1). Catalysed by ribose-phosphate pyrophosphokinase: PRPS2 (118888621), PRPS1 (118888926), 118895810, PRPS1L1 (118901004).
- D-Ribose 5-phosphate <=> D-Ribulose 5-phosphate (R01056, EC 5.3.1.6). Catalysed by ribose 5-phosphate isomerase A: 118889538, 118889553, RPIA (118906434).
- D-Glyceraldehyde 3-phosphate + Sedoheptulose 7-phosphate <=> D-Erythrose 4-phosphate + D-Fructose 6-phosphate. Sedoheptulose 7-phosphate + D-Glyceraldehyde 3-phosphate <=> D-Erythrose 4-phosphate + D-Fructose 6-phosphate (R08575, EC 2.2.1.2). Catalysed by transaldolase: TALDO1 (118899191).
- D-Fructose 6-phosphate <=> D-Fructose 1,6-bisphosphate. D-Fructose 1,6-bisphosphate + H2O <=> D-Fructose 6-phosphate + Orthophosphate (R00762, EC 3.1.3.11). Catalysed by fructose-1,6-bisphosphatase I: FBP1 (118896768), FBP2 (118897362).
- L-2-Aminoadipate <=> 2-Oxoadipate. L-2-Aminoadipate + 2-Oxoglutarate <=> 2-Oxoadipate + L-Glutamate (R01939, EC 2.6.1.39). Catalysed by kynurenine/2-aminoadipate aminotransferase: 118896587, AADAT (118896589).
- 2-Oxoadipate <=> Glutaryl-CoA. 2-Oxoadipate + CoA + NAD+ <=> Glutaryl-CoA + CO2 + NADH + H+ (R01933, EC 1.2.1.-). Catalysed by dihydrolipoyl dehydrogenase: 118898130, DLD; 2-oxoglutarate dehydrogenase E2 component (dihydrolipoamide succinyltransferase): DLST; 2-oxoadipate dehydrogenase E1 component: DHTKD1 (118890593).
- Glutaryl-CoA <=> Crotonoyl-CoA. Glutaryl-CoA + Electron-transferring flavoprotein <=> Crotonoyl-CoA + Reduced electron-transferring flavoprotein + CO2 (R02488, EC 1.3.8.6). Catalysed by glutaryl-CoA dehydrogenase: GCDH (118892013).
